One subsystem of Serinicoccus-marinus (paromita98/RECONSTRUCTION-OF-GENOME-SCALE-METABOLIC-MODEL), a genome-scale metabolic model of Serinicoccus marinus: 7 reactions and 3 genes.

- H2O + N-Acetyl-D-glucosamine 6-phosphate => Acetate + D-Glucosamine phosphate in the cytosol. N-Acetyl-D-glucosamine-6-phosphate amidohydrolase (EC 3.5.1.25, 3.5.1.80), no gene assigned.
- H2O + N-Acetyl-D-galactosamine 6-phosphate <=> Acetate + D-Galactosamine 6-phosphate in the cytosol. N-Acetyl-D-galactosamine 6-phosphate amidohydrolase (EC 3.5.1.25, 3.5.1.80), no gene assigned.
- D-Glucosamine1-phosphate <=> D-Glucosamine phosphate in the cytosol. D-Glucosamine 1-phosphate 1,6-phosphomutase (EC 5.4.2.10), encoded by NZ_CP043808_1_2469851_2468517.
- H+ + NADH + UDP-N-acetylglucosamine enolpyruvate => NAD + UDP-MurNAc in the cytosol. UDP-N-acetylmuramate:NADP+ oxidoreductase (EC 1.3.1.98, 1.1.1.158), encoded by NZ_CP043808_1_2542222_2541122.
- H+ + NADPH + UDP-N-acetylglucosamine enolpyruvate => NADP + UDP-MurNAc in the cytosol. UDP-N-acetylmuramate:NADP+ oxidoreductase (EC 1.3.1.98, 1.1.1.158), encoded by NZ_CP043808_1_2542222_2541122.
- Acetyl-CoA + D-Glucosamine1-phosphate => H+ + CoA + N-Acetyl-D-glucosamine1-phosphate in the cytosol. Acetyl-CoA:D-glucosamine-1-phosphate N-acetyltransferase (EC 2.3.1.157), encoded by NZ_CP043808_1_541691_543046.
- UTP + N-Acetyl-D-glucosamine1-phosphate <=> PPi + UDP-N-acetylglucosamine in the cytosol. UTP:N-acetyl-alpha-D-glucosamine-1-phosphate uridylyltransferase (EC 2.7.7.23), encoded by NZ_CP043808_1_541691_543046.

Subsystem: peptidoglycan recycling I